Transport, intercellular in an organism or community that the file does not name
Subsystem of pairedModel_1A01_Kbase.sbml_6B07_Kbase (ashi198/FBA_analysis), a genome-scale metabolic model of an organism or community that the file does not name. It holds 227 reactions.
The model file names no subsystems; reactions are grouped by the subsystem or pathway that their identifiers have in BiGG, VMH, KEGG or MetaCyc, so a group may be only a fragment of its pathway.

1. 1A01_Kbase.sbml_IEX_cpd00067[u]tr
   H plus [extracellular space] <=> H+ [compartment u]

2. 1A01_Kbase.sbml_IEX_cpd00182[u]tr
   Adenosine [extracellular space] <=> Adenosine [compartment u]

3. 6B07_Kbase.sbml_IEX_cpd00182[u]tr
   Adenosine [extracellular space] <=> Adenosine [compartment u]

4. 1A01_Kbase.sbml_IEX_cpd00106[u]tr
   Fumarate [extracellular space] <=> Fumarate [compartment u]

5. 6B07_Kbase.sbml_IEX_cpd00106[u]tr
   Fumarate [extracellular space] <=> Fumarate [compartment u]

6. 1A01_Kbase.sbml_IEX_cpd00064[u]tr
   Ornithine [extracellular space] <=> Ornithine [compartment u]

7. 1A01_Kbase.sbml_IEX_cpd00073[u]tr
   Urea [extracellular space] <=> Urea [compartment u]

8. 1A01_Kbase.sbml_IEX_cpd00036[u]tr
   Succinate [extracellular space] <=> Succinate [compartment u]

9. 6B07_Kbase.sbml_IEX_cpd00036[u]tr
   Succinate [extracellular space] <=> Succinate [compartment u]

10. 1A01_Kbase.sbml_IEX_cpd00136[u]tr
   4 Hydroxybenzoate [extracellular space] <=> 4-Hydroxybenzoate [compartment u]

11. 1A01_Kbase.sbml_IEX_cpd11576[u]tr
   L methionine R oxide [extracellular space] <=> L-methionine R-oxide [compartment u]

12. 1A01_Kbase.sbml_IEX_cpd04097[u]tr
   Pb [extracellular space] <=> Pb [compartment u]

13. 6B07_Kbase.sbml_IEX_cpd04097[u]tr
   Pb [extracellular space] <=> Pb [compartment u]

14. 1A01_Kbase.sbml_IEX_cpd11585[u]tr
   L alanylglycine [extracellular space] <=> L-alanylglycine [compartment u]

15. 1A01_Kbase.sbml_IEX_cpd00412[u]tr
   Deoxyuridine [extracellular space] <=> Deoxyuridine [compartment u]

16. 6B07_Kbase.sbml_IEX_cpd00412[u]tr
   Deoxyuridine [extracellular space] <=> Deoxyuridine [compartment u]

17. 1A01_Kbase.sbml_IEX_cpd11582[u]tr
   ala L Thr L [extracellular space] <=> ala-L-Thr-L [compartment u]

18. 1A01_Kbase.sbml_IEX_cpd00012[u]tr
   PPi [extracellular space] <=> PPi [compartment u]

19. 1A01_Kbase.sbml_IEX_cpd11586[u]tr
   ala L glu L [extracellular space] <=> ala-L-glu-L [compartment u]

20. 1A01_Kbase.sbml_IEX_cpd01030[u]tr
   Salicin [extracellular space] <=> Salicin [compartment u]

21. 1A01_Kbase.sbml_IEX_cpd00129[u]tr
   L Proline [extracellular space] <=> L-Proline [compartment u]

22. 6B07_Kbase.sbml_IEX_cpd00129[u]tr
   L Proline [extracellular space] <=> L-Proline [compartment u]

23. 1A01_Kbase.sbml_IEX_cpd00971[u]tr
   Na plus [extracellular space] <=> Na+ [compartment u]

24. 1A01_Kbase.sbml_IEX_cpd01012[u]tr
   Cd2 plus [extracellular space] <=> Cd2+ [compartment u]

25. 6B07_Kbase.sbml_IEX_cpd01012[u]tr
   Cd2 plus [extracellular space] <=> Cd2+ [compartment u]

26. 1A01_Kbase.sbml_IEX_cpd00635[u]tr
   Cbl [extracellular space] <=> Cbl [compartment u]

27. 6B07_Kbase.sbml_IEX_cpd00635[u]tr
   Cbl [extracellular space] <=> Cbl [compartment u]

28. 1A01_Kbase.sbml_IEX_cpd00246[u]tr
   Inosine [extracellular space] <=> Inosine [compartment u]

29. 6B07_Kbase.sbml_IEX_cpd00246[u]tr
   Inosine [extracellular space] <=> Inosine [compartment u]

30. 1A01_Kbase.sbml_IEX_cpd00276[u]tr
   GLUM [extracellular space] <=> GLUM [compartment u]

31. 1A01_Kbase.sbml_IEX_cpd00082[u]tr
   D Fructose [extracellular space] <=> D-Fructose [compartment u]

32. 1A01_Kbase.sbml_IEX_cpd00080[u]tr
   Glycerol 3 phosphate [extracellular space] <=> Glycerol-3-phosphate [compartment u]

33. 1A01_Kbase.sbml_IEX_cpd00001[u]tr
   H2O [extracellular space] <=> H2O [compartment u]

34. 1A01_Kbase.sbml_IEX_cpd00023[u]tr
   L Glutamate [extracellular space] <=> L-Glutamate [compartment u]

35. 6B07_Kbase.sbml_IEX_cpd00023[u]tr
   L Glutamate [extracellular space] <=> L-Glutamate [compartment u]

36. 1A01_Kbase.sbml_IEX_cpd00367[u]tr
   Cytidine [extracellular space] <=> Cytidine [compartment u]

37. 6B07_Kbase.sbml_IEX_cpd00367[u]tr
   Cytidine [extracellular space] <=> Cytidine [compartment u]

38. 1A01_Kbase.sbml_IEX_cpd00063[u]tr
   Ca2 plus [extracellular space] <=> Ca2+ [compartment u]

39. 6B07_Kbase.sbml_IEX_cpd00063[u]tr
   Ca2 plus [extracellular space] <=> Ca2+ [compartment u]

40. 1A01_Kbase.sbml_IEX_cpd00058[u]tr
   Cu2 plus [extracellular space] <=> Cu2+ [compartment u]

41. 6B07_Kbase.sbml_IEX_cpd00058[u]tr
   Cu2 plus [extracellular space] <=> Cu2+ [compartment u]

42. 1A01_Kbase.sbml_IEX_cpd00184[u]tr
   Thymidine [extracellular space] <=> Thymidine [compartment u]

43. 6B07_Kbase.sbml_IEX_cpd00184[u]tr
   Thymidine [extracellular space] <=> Thymidine [compartment u]

44. 1A01_Kbase.sbml_IEX_cpd00314[u]tr
   D Mannitol [extracellular space] <=> D-Mannitol [compartment u]

45. 1A01_Kbase.sbml_IEX_cpd01017[u]tr
   Cys Gly [extracellular space] <=> Cys-Gly [compartment u]

46. 1A01_Kbase.sbml_IEX_cpd00013[u]tr
   NH3 [extracellular space] <=> NH3 [compartment u]

47. 1A01_Kbase.sbml_IEX_cpd00051[u]tr
   L Arginine [extracellular space] <=> L-Arginine [compartment u]

48. 6B07_Kbase.sbml_IEX_cpd00051[u]tr
   L Arginine [extracellular space] <=> L-Arginine [compartment u]

49. 1A01_Kbase.sbml_IEX_cpd00244[u]tr
   Ni2 plus [extracellular space] <=> Ni2+ [compartment u]

50. 1A01_Kbase.sbml_IEX_cpd00179[u]tr
   Maltose [extracellular space] <=> Maltose [compartment u]

51. 1A01_Kbase.sbml_IEX_cpd00205[u]tr
   K plus [extracellular space] <=> K+ [compartment u]

52. 1A01_Kbase.sbml_IEX_cpd00355[u]tr
   Nicotinamide ribonucleotide [extracellular space] <=> Nicotinamide ribonucleotide [compartment u]

53. 6B07_Kbase.sbml_IEX_cpd00355[u]tr
   Nicotinamide ribonucleotide [extracellular space] <=> Nicotinamide ribonucleotide [compartment u]

54. 1A01_Kbase.sbml_IEX_cpd00100[u]tr
   Glycerol [extracellular space] <=> Glycerol [compartment u]

55. 6B07_Kbase.sbml_IEX_cpd00100[u]tr
   Glycerol [extracellular space] <=> Glycerol [compartment u]

56. 1A01_Kbase.sbml_IEX_cpd11591[u]tr
   Gly Met [extracellular space] <=> Gly-Met [compartment u]

57. 1A01_Kbase.sbml_IEX_cpd00009[u]tr
   Phosphate [extracellular space] <=> Phosphate [compartment u]

58. 1A01_Kbase.sbml_IEX_cpd00079[u]tr
   D glucose 6 phosphate [extracellular space] <=> D-glucose-6-phosphate [compartment u]

59. 1A01_Kbase.sbml_IEX_cpd00060[u]tr
   L Methionine [extracellular space] <=> L-Methionine [compartment u]

60. 6B07_Kbase.sbml_IEX_cpd00060[u]tr
   L Methionine [extracellular space] <=> L-Methionine [compartment u]

61. 1A01_Kbase.sbml_IEX_cpd00438[u]tr
   Deoxyadenosine [extracellular space] <=> Deoxyadenosine [compartment u]

62. 6B07_Kbase.sbml_IEX_cpd00438[u]tr
   Deoxyadenosine [extracellular space] <=> Deoxyadenosine [compartment u]

63. 1A01_Kbase.sbml_IEX_cpd00034[u]tr
   Zn2 plus [extracellular space] <=> Zn2+ [compartment u]

64. 6B07_Kbase.sbml_IEX_cpd00034[u]tr
   Zn2 plus [extracellular space] <=> Zn2+ [compartment u]

65. 1A01_Kbase.sbml_IEX_cpd00249[u]tr
   Uridine [extracellular space] <=> Uridine [compartment u]

66. 6B07_Kbase.sbml_IEX_cpd00249[u]tr
   Uridine [extracellular space] <=> Uridine [compartment u]

67. 1A01_Kbase.sbml_IEX_cpd00214[u]tr
   Palmitate [extracellular space] <=> Palmitate [compartment u]

68. 1A01_Kbase.sbml_IEX_cpd00119[u]tr
   L Histidine [extracellular space] <=> L-Histidine [compartment u]

69. 6B07_Kbase.sbml_IEX_cpd00119[u]tr
   L Histidine [extracellular space] <=> L-Histidine [compartment u]

70. 1A01_Kbase.sbml_IEX_cpd11593[u]tr
   ala L asp L [extracellular space] <=> ala-L-asp-L [compartment u]

71. 1A01_Kbase.sbml_IEX_cpd00654[u]tr
   Deoxycytidine [extracellular space] <=> Deoxycytidine [compartment u]

72. 6B07_Kbase.sbml_IEX_cpd00654[u]tr
   Deoxycytidine [extracellular space] <=> Deoxycytidine [compartment u]

73. 1A01_Kbase.sbml_IEX_cpd00076[u]tr
   Sucrose [extracellular space] <=> Sucrose [compartment u]

74. 1A01_Kbase.sbml_IEX_cpd03198[u]tr
   Melibiose [extracellular space] <=> Melibiose [compartment u]

75. 1A01_Kbase.sbml_IEX_cpd01171[u]tr
   Dulcose [extracellular space] <=> Dulcose [compartment u]

76. 1A01_Kbase.sbml_IEX_cpd15605[u]tr
   Gly Phe [extracellular space] <=> Gly-Phe [compartment u]

77. 1A01_Kbase.sbml_IEX_cpd00264[u]tr
   Spermidine [extracellular space] <=> Spermidine [compartment u]

78. 6B07_Kbase.sbml_IEX_cpd00264[u]tr
   Spermidine [extracellular space] <=> Spermidine [compartment u]

79. 1A01_Kbase.sbml_IEX_cpd00054[u]tr
   L Serine [extracellular space] <=> L-Serine [compartment u]

80. 6B07_Kbase.sbml_IEX_cpd00054[u]tr
   L Serine [extracellular space] <=> L-Serine [compartment u]

81. 1A01_Kbase.sbml_IEX_cpd00266[u]tr
   Carnitine [extracellular space] <=> Carnitine [compartment u]

82. 1A01_Kbase.sbml_IEX_cpd00029[u]tr
   Acetate [extracellular space] <=> Acetate [compartment u]

83. 1A01_Kbase.sbml_IEX_cpd03724[u]tr
   Ferrichrome [extracellular space] <=> Ferrichrome [compartment u]

84. 1A01_Kbase.sbml_IEX_cpd00637[u]tr
   D Methionine [extracellular space] <=> D-Methionine [compartment u]

85. 1A01_Kbase.sbml_IEX_cpd00041[u]tr
   L Aspartate [extracellular space] <=> L-Aspartate [compartment u]

86. 6B07_Kbase.sbml_IEX_cpd00041[u]tr
   L Aspartate [extracellular space] <=> L-Aspartate [compartment u]

87. 1A01_Kbase.sbml_IEX_cpd00122[u]tr
   N Acetyl D glucosamine [extracellular space] <=> N-Acetyl-D-glucosamine [compartment u]

88. 1A01_Kbase.sbml_IEX_cpd00035[u]tr
   L Alanine [extracellular space] <=> L-Alanine [compartment u]

89. 6B07_Kbase.sbml_IEX_cpd00035[u]tr
   L Alanine [extracellular space] <=> L-Alanine [compartment u]

90. 1A01_Kbase.sbml_IEX_cpd15603[u]tr
   Gly Cys [extracellular space] <=> Gly-Cys [compartment u]

91. 1A01_Kbase.sbml_IEX_cpd00039[u]tr
   L Lysine [extracellular space] <=> L-Lysine [compartment u]

92. 6B07_Kbase.sbml_IEX_cpd00039[u]tr
   L Lysine [extracellular space] <=> L-Lysine [compartment u]

93. 1A01_Kbase.sbml_IEX_cpd03696[u]tr
   Ursin [extracellular space] <=> Ursin [compartment u]

94. 1A01_Kbase.sbml_IEX_cpd00277[u]tr
   Deoxyguanosine [extracellular space] <=> Deoxyguanosine [compartment u]

95. 6B07_Kbase.sbml_IEX_cpd00277[u]tr
   Deoxyguanosine [extracellular space] <=> Deoxyguanosine [compartment u]

96. 1A01_Kbase.sbml_IEX_cpd00118[u]tr
   Putrescine [extracellular space] <=> Putrescine [compartment u]

97. 6B07_Kbase.sbml_IEX_cpd00118[u]tr
   Putrescine [extracellular space] <=> Putrescine [compartment u]

98. 1A01_Kbase.sbml_IEX_cpd00309[u]tr
   XAN [extracellular space] <=> XAN [compartment u]

99. 1A01_Kbase.sbml_IEX_cpd11580[u]tr
   Gly Gln [extracellular space] <=> Gly-Gln [compartment u]

100. 1A01_Kbase.sbml_IEX_cpd03343[u]tr
   Phenylpropanoate [extracellular space] <=> Phenylpropanoate [compartment u]

101. 1A01_Kbase.sbml_IEX_cpd03279[u]tr
   Deoxyinosine [extracellular space] <=> Deoxyinosine [compartment u]

102. 6B07_Kbase.sbml_IEX_cpd03279[u]tr
   Deoxyinosine [extracellular space] <=> Deoxyinosine [compartment u]

103. 1A01_Kbase.sbml_IEX_cpd01262[u]tr
   Amylotriose [extracellular space] <=> Amylotriose [compartment u]

104. 1A01_Kbase.sbml_IEX_cpd00137[u]tr
   Citrate [extracellular space] <=> Citrate [compartment u]

105. 1A01_Kbase.sbml_IEX_cpd10516[u]tr
   fe3 [extracellular space] <=> fe3 [compartment u]

106. 6B07_Kbase.sbml_IEX_cpd10516[u]tr
   fe3 [extracellular space] <=> fe3 [compartment u]

107. 1A01_Kbase.sbml_IEX_cpd00588[u]tr
   Sorbitol [extracellular space] <=> Sorbitol [compartment u]

108. 1A01_Kbase.sbml_IEX_cpd00028[u]tr
   Heme [extracellular space] <=> Heme [compartment u]

109. 6B07_Kbase.sbml_IEX_cpd00028[u]tr
   Heme [extracellular space] <=> Heme [compartment u]

110. 1A01_Kbase.sbml_IEX_cpd00117[u]tr
   D Alanine [extracellular space] <=> D-Alanine [compartment u]

111. 6B07_Kbase.sbml_IEX_cpd00117[u]tr
   D Alanine [extracellular space] <=> D-Alanine [compartment u]

112. 1A01_Kbase.sbml_IEX_cpd00307[u]tr
   Cytosine [extracellular space] <=> Cytosine [compartment u]

113. 1A01_Kbase.sbml_IEX_cpd00254[u]tr
   Mg [extracellular space] <=> Mg [compartment u]

114. 6B07_Kbase.sbml_IEX_cpd00254[u]tr
   Mg [extracellular space] <=> Mg [compartment u]

115. 1A01_Kbase.sbml_IEX_cpd00138[u]tr
   D Mannose [extracellular space] <=> D-Mannose [compartment u]

116. 1A01_Kbase.sbml_IEX_cpd10515[u]tr
   Fe2 plus [extracellular space] <=> Fe2+ [compartment u]

117. 6B07_Kbase.sbml_IEX_cpd10515[u]tr
   Fe2 plus [extracellular space] <=> Fe2+ [compartment u]

118. 1A01_Kbase.sbml_IEX_cpd00159[u]tr
   L Lactate [extracellular space] <=> L-Lactate [compartment u]

119. 6B07_Kbase.sbml_IEX_cpd00159[u]tr
   L Lactate [extracellular space] <=> L-Lactate [compartment u]

120. 1A01_Kbase.sbml_IEX_cpd00540[u]tr
   BET [extracellular space] <=> BET [compartment u]

121. 1A01_Kbase.sbml_IEX_cpd00065[u]tr
   L Tryptophan [extracellular space] <=> L-Tryptophan [compartment u]

122. 6B07_Kbase.sbml_IEX_cpd00065[u]tr
   L Tryptophan [extracellular space] <=> L-Tryptophan [compartment u]

123. 1A01_Kbase.sbml_IEX_cpd00047[u]tr
   Formate [extracellular space] <=> Formate [compartment u]

124. 1A01_Kbase.sbml_IEX_cpd15606[u]tr
   Gly Tyr [extracellular space] <=> Gly-Tyr [compartment u]

125. 1A01_Kbase.sbml_IEX_cpd00048[u]tr
   Sulfate [extracellular space] <=> Sulfate [compartment u]

126. 6B07_Kbase.sbml_IEX_cpd00048[u]tr
   Sulfate [extracellular space] <=> Sulfate [compartment u]

127. 1A01_Kbase.sbml_IEX_cpd03847[u]tr
   Myristic acid [extracellular space] <=> Myristic acid [compartment u]

128. 1A01_Kbase.sbml_IEX_cpd01914[u]tr
   L Methionine S oxide [extracellular space] <=> L-Methionine S-oxide [compartment u]

129. 1A01_Kbase.sbml_IEX_cpd00531[u]tr
   Hg2 plus [extracellular space] <=> Hg2+ [compartment u]

130. 6B07_Kbase.sbml_IEX_cpd00531[u]tr
   Hg2 plus [extracellular space] <=> Hg2+ [compartment u]

131. 1A01_Kbase.sbml_IEX_cpd11583[u]tr
   Ala Leu [extracellular space] <=> Ala-Leu [compartment u]

132. 1A01_Kbase.sbml_IEX_cpd11589[u]tr
   gly asp L [extracellular space] <=> gly-asp-L [compartment u]

133. 1A01_Kbase.sbml_IEX_cpd00027[u]tr
   D Glucose [extracellular space] <=> D-Glucose [compartment u]

134. 6B07_Kbase.sbml_IEX_cpd00027[u]tr
   D Glucose [extracellular space] <=> D-Glucose [compartment u]

135. 1A01_Kbase.sbml_IEX_cpd03725[u]tr
   FeIIIdicitrate [extracellular space] <=> Fe(III)dicitrate [compartment u]

136. 1A01_Kbase.sbml_IEX_cpd00794[u]tr
   TRHL [extracellular space] <=> TRHL [compartment u]

137. 1A01_Kbase.sbml_IEX_cpd00105[u]tr
   D Ribose [extracellular space] <=> D-Ribose [compartment u]

138. 1A01_Kbase.sbml_IEX_cpd11588[u]tr
   gly pro L [extracellular space] <=> gly-pro-L [compartment u]

139. 1A01_Kbase.sbml_IEX_cpd01329[u]tr
   Maltohexaose [extracellular space] <=> Maltohexaose [compartment u]

140. 1A01_Kbase.sbml_IEX_cpd15604[u]tr
   Gly Leu [extracellular space] <=> Gly-Leu [compartment u]

141. 1A01_Kbase.sbml_IEX_cpd00069[u]tr
   L Tyrosine [extracellular space] <=> L-Tyrosine [compartment u]

142. 6B07_Kbase.sbml_IEX_cpd00069[u]tr
   L Tyrosine [extracellular space] <=> L-Tyrosine [compartment u]

143. 1A01_Kbase.sbml_IEX_cpd00007[u]tr
   O2 [extracellular space] <=> O2 [compartment u]

144. 1A01_Kbase.sbml_IEX_cpd03424[u]tr
   Vitamin B12 [extracellular space] <=> Vitamin B12 [compartment u]

145. 6B07_Kbase.sbml_IEX_cpd03424[u]tr
   Vitamin B12 [extracellular space] <=> Vitamin B12 [compartment u]

146. 1A01_Kbase.sbml_IEX_cpd00098[u]tr
   Choline [extracellular space] <=> Choline [compartment u]

147. 1A01_Kbase.sbml_IEX_cpd11592[u]tr
   gly glu L [extracellular space] <=> gly-glu-L [compartment u]

148. 1A01_Kbase.sbml_IEX_cpd11587[u]tr
   Ala Gln [extracellular space] <=> Ala-Gln [compartment u]

149. 1A01_Kbase.sbml_IEX_cpd00092[u]tr
   Uracil [extracellular space] <=> Uracil [compartment u]

150. 1A01_Kbase.sbml_IEX_cpd11590[u]tr
   met L ala L [extracellular space] <=> met-L-ala-L [compartment u]

151. 1A01_Kbase.sbml_IEX_cpd11581[u]tr
   gly asn L [extracellular space] <=> gly-asn-L [compartment u]

152. 1A01_Kbase.sbml_IEX_cpd01080[u]tr
   ocdca [extracellular space] <=> ocdca [compartment u]

153. 1A01_Kbase.sbml_IEX_cpd00116[u]tr
   Methanol [extracellular space] <=> Methanol [compartment u]

154. 6B07_Kbase.sbml_IEX_cpd00116[u]tr
   Methanol [extracellular space] <=> Methanol [compartment u]

155. 1A01_Kbase.sbml_IEX_cpd11584[u]tr
   Ala His [extracellular space] <=> Ala-His [compartment u]

156. 1A01_Kbase.sbml_IEX_cpd00305[u]tr
   Thiamin [extracellular space] <=> Thiamin [compartment u]

157. 6B07_Kbase.sbml_IEX_cpd00305[u]tr
   Thiamin [extracellular space] <=> Thiamin [compartment u]

158. 1A01_Kbase.sbml_IEX_cpd00130[u]tr
   L Malate [extracellular space] <=> L-Malate [compartment u]

159. 1A01_Kbase.sbml_IEX_cpd01912[u]tr
   L Fucose 1 phosphate [extracellular space] <=> L-Fucose 1-phosphate [compartment u]

160. 1A01_Kbase.sbml_IEX_cpd00235[u]tr
   D mannose 6 phosphate [extracellular space] <=> D-mannose-6-phosphate [compartment u]

161. 1A01_Kbase.sbml_IEX_cpd00011[u]tr
   CO2 [extracellular space] <=> CO2 [compartment u]

162. 1A01_Kbase.sbml_IEX_cpd15574[u]tr
   tungstate [extracellular space] <=> tungstate [compartment u]

163. 1A01_Kbase.sbml_IEX_cpd02233[u]tr
   Ciliatine [extracellular space] <=> Ciliatine [compartment u]

164. 1A01_Kbase.sbml_IEX_cpd01157[u]tr
   Chitobiose [extracellular space] <=> Chitobiose [compartment u]

165. 1A01_Kbase.sbml_IEX_cpd00166[u]tr
   Calomide [extracellular space] <=> Calomide [compartment u]

166. 6B07_Kbase.sbml_IEX_cpd00166[u]tr
   Calomide [extracellular space] <=> Calomide [compartment u]

167. 1A01_Kbase.sbml_IEX_cpd00731[u]tr
   Ala [extracellular space] <=> Ala-Ala [compartment u]

168. 1A01_Kbase.sbml_IEX_cpd08374[u]tr
   alpha Mannosylglycerate [extracellular space] <=> alpha-Mannosylglycerate [compartment u]

169. 1A01_Kbase.sbml_IEX_cpd00156[u]tr
   L Valine [extracellular space] <=> L-Valine [compartment u]

170. 6B07_Kbase.sbml_IEX_cpd00156[u]tr
   L Valine [extracellular space] <=> L-Valine [compartment u]

171. 1A01_Kbase.sbml_IEX_cpd00107[u]tr
   L Leucine [extracellular space] <=> L-Leucine [compartment u]

172. 6B07_Kbase.sbml_IEX_cpd00107[u]tr
   L Leucine [extracellular space] <=> L-Leucine [compartment u]

173. 1A01_Kbase.sbml_IEX_cpd00322[u]tr
   L Isoleucine [extracellular space] <=> L-Isoleucine [compartment u]

174. 6B07_Kbase.sbml_IEX_cpd00322[u]tr
   L Isoleucine [extracellular space] <=> L-Isoleucine [compartment u]

175. 1A01_Kbase.sbml_IEX_cpd00099[u]tr
   Cl [extracellular space] <=> Cl- [compartment u]

176. 6B07_Kbase.sbml_IEX_cpd00099[u]tr
   Cl [extracellular space] <=> Cl- [compartment u]

177. 1A01_Kbase.sbml_IEX_cpd00180[u]tr
   Oxalate [extracellular space] <=> Oxalate [compartment u]

178. 1A01_Kbase.sbml_IEX_cpd03453[u]tr
   Enterobactin [extracellular space] <=> Enterobactin [compartment u]

179. 6B07_Kbase.sbml_IEX_cpd03453[u]tr
   Enterobactin [extracellular space] <=> Enterobactin [compartment u]

180. 1A01_Kbase.sbml_IEX_cpd03726[u]tr
   Fe enterochlin [extracellular space] <=> Fe-enterochlin [compartment u]

181. 6B07_Kbase.sbml_IEX_cpd03726[u]tr
   Fe enterochlin [extracellular space] <=> Fe-enterochlin [compartment u]

182. 1A01_Kbase.sbml_IEX_cpd00215[u]tr
   Pyridoxal [extracellular space] <=> Pyridoxal [compartment u]

183. 6B07_Kbase.sbml_IEX_cpd00215[u]tr
   Pyridoxal [extracellular space] <=> Pyridoxal [compartment u]

184. 1A01_Kbase.sbml_IEX_cpd00132[u]tr
   L Asparagine [extracellular space] <=> L-Asparagine [compartment u]

185. 6B07_Kbase.sbml_IEX_cpd00132[u]tr
   L Asparagine [extracellular space] <=> L-Asparagine [compartment u]

186. 1A01_Kbase.sbml_IEX_cpd00066[u]tr
   L Phenylalanine [extracellular space] <=> L-Phenylalanine [compartment u]

187. 6B07_Kbase.sbml_IEX_cpd00066[u]tr
   L Phenylalanine [extracellular space] <=> L-Phenylalanine [compartment u]

188. 1A01_Kbase.sbml_IEX_cpd00644[u]tr
   PAN [extracellular space] <=> PAN [compartment u]

189. 6B07_Kbase.sbml_IEX_cpd00644[u]tr
   PAN [extracellular space] <=> PAN [compartment u]

190. 1A01_Kbase.sbml_IEX_cpd00161[u]tr
   L Threonine [extracellular space] <=> L-Threonine [compartment u]

191. 6B07_Kbase.sbml_IEX_cpd00161[u]tr
   L Threonine [extracellular space] <=> L-Threonine [compartment u]

192. 1A01_Kbase.sbml_IEX_cpd00084[u]tr
   L Cysteine [extracellular space] <=> L-Cysteine [compartment u]

193. 6B07_Kbase.sbml_IEX_cpd00084[u]tr
   L Cysteine [extracellular space] <=> L-Cysteine [compartment u]

194. 1A01_Kbase.sbml_IEX_cpd00053[u]tr
   L Glutamine [extracellular space] <=> L-Glutamine [compartment u]

195. 6B07_Kbase.sbml_IEX_cpd00053[u]tr
   L Glutamine [extracellular space] <=> L-Glutamine [compartment u]

196. 1A01_Kbase.sbml_IEX_cpd00220[u]tr
   Riboflavin [extracellular space] <=> Riboflavin [compartment u]

197. 6B07_Kbase.sbml_IEX_cpd00220[u]tr
   Riboflavin [extracellular space] <=> Riboflavin [compartment u]

198. 1A01_Kbase.sbml_IEX_cpd00033[u]tr
   Glycine [extracellular space] <=> Glycine [compartment u]

199. 6B07_Kbase.sbml_IEX_cpd00033[u]tr
   Glycine [extracellular space] <=> Glycine [compartment u]

200. 1A01_Kbase.sbml_IEX_cpd00104[u]tr
   BIOT [extracellular space] <=> BIOT [compartment u]

201. 6B07_Kbase.sbml_IEX_cpd00104[u]tr
   BIOT [extracellular space] <=> BIOT [compartment u]

202. 1A01_Kbase.sbml_IEX_cpd00017[u]tr
   S Adenosyl L methionine [extracellular space] <=> S-Adenosyl-L-methionine [compartment u]

203. 6B07_Kbase.sbml_IEX_cpd00017[u]tr
   S Adenosyl L methionine [extracellular space] <=> S-Adenosyl-L-methionine [compartment u]

204. 1A01_Kbase.sbml_IEX_cpd00218[u]tr
   Niacin [extracellular space] <=> Niacin [compartment u]

205. 6B07_Kbase.sbml_IEX_cpd00218[u]tr
   Niacin [extracellular space] <=> Niacin [compartment u]

206. 1A01_Kbase.sbml_IEX_cpd00393[u]tr
   Folate [extracellular space] <=> Folate [compartment u]

207. 6B07_Kbase.sbml_IEX_cpd00393[u]tr
   Folate [extracellular space] <=> Folate [compartment u]

208. 1A01_Kbase.sbml_IEX_cpd00149[u]tr
   Co2 plus [extracellular space] <=> Co2+ [compartment u]

209. 6B07_Kbase.sbml_IEX_cpd00149[u]tr
   Co2 plus [extracellular space] <=> Co2+ [compartment u]

210. 1A01_Kbase.sbml_IEX_cpd00030[u]tr
   Mn2 plus [extracellular space] <=> Mn2+ [compartment u]

211. 6B07_Kbase.sbml_IEX_cpd00030[u]tr
   Mn2 plus [extracellular space] <=> Mn2+ [compartment u]

212. 6B07_Kbase.sbml_IEX_cpd00067[u]tr
   H plus [extracellular space] <=> H+ [compartment u]

213. 6B07_Kbase.sbml_IEX_cpd00075[u]tr
   Nitrite [extracellular space] <=> Nitrite [compartment u]

214. 6B07_Kbase.sbml_IEX_cpd00012[u]tr
   PPi [extracellular space] <=> PPi [compartment u]

215. 6B07_Kbase.sbml_IEX_cpd00001[u]tr
   H2O [extracellular space] <=> H2O [compartment u]

216. 6B07_Kbase.sbml_IEX_cpd00222[u]tr
   GLCN [extracellular space] <=> GLCN [compartment u]

217. 6B07_Kbase.sbml_IEX_cpd00013[u]tr
   NH3 [extracellular space] <=> NH3 [compartment u]

218. 6B07_Kbase.sbml_IEX_cpd00205[u]tr
   K plus [extracellular space] <=> K+ [compartment u]

219. 6B07_Kbase.sbml_IEX_cpd00009[u]tr
   Phosphate [extracellular space] <=> Phosphate [compartment u]

220. 6B07_Kbase.sbml_IEX_cpd00154[u]tr
   Xylose [extracellular space] <=> Xylose [compartment u]

221. 6B07_Kbase.sbml_IEX_cpd00971[u]tr
   Na plus [extracellular space] <=> Na+ [compartment u]

222. 6B07_Kbase.sbml_IEX_cpd00653[u]tr
   D Galactonate [extracellular space] <=> D-Galactonate [compartment u]

223. 6B07_Kbase.sbml_IEX_cpd00209[u]tr
   Nitrate [extracellular space] <=> Nitrate [compartment u]

224. 6B07_Kbase.sbml_IEX_cpd00751[u]tr
   L Fucose [extracellular space] <=> L-Fucose [compartment u]

225. 6B07_Kbase.sbml_IEX_cpd00007[u]tr
   O2 [extracellular space] <=> O2 [compartment u]

226. 6B07_Kbase.sbml_IEX_cpd00011[u]tr
   CO2 [extracellular space] <=> CO2 [compartment u]

227. 6B07_Kbase.sbml_IEX_cpd15311[u]tr
   1 2 Diacyl sn glycerol dioctadecanoyl [extracellular space] <=> 1,2-Diacyl-sn-glycerol dioctadecanoyl [compartment u]